2702.110 (emmamglass/Gardnerella_Pangenome): Glycine, serine and threonine metabolism
Organism: Gardnerella vaginalis
11 reactions and 12 genes.
The model file names no subsystems; reactions are grouped by the subsystem or pathway that their identifiers have in BiGG, VMH, KEGG or MetaCyc, so a group may be only a fragment of its pathway.
Gene identifiers with a prefix, such as gvg:HMPREF0421_20042, appear to be sequence matches in KEGG and can belong to other species.

reaction | equation | compartment | EC | gene rule | PMID
rxn27724_c: Aspartate Kinase | L-Aspartate + ATP ⇌ ADP + 4-Phospho-L-aspartate | cytosol | 2.7.2.4 | gvg:HMPREF0421_20042 or blo:BL0493 | -
rxn33374_c: Aspartate-Semialdehyde Dehydrogenase | 4-Phospho-L-aspartate + NADPH + H+ ⇌ Phosphate + L-Aspartate4-semialdehyde + NADP | cytosol | 1.2.1.11 | gvg:HMPREF0421_20040 or kci:CKCE_0405 | -
rxn27933_c: Homoserine Dehydrogenase | NAD + L-Homoserine ⇌ NADH + H+ + L-Aspartate4-semialdehyde | cytosol | 1.1.1.3 | gvg:HMPREF0421_20315 | -
rxn27932_c: Homoserine Dehydrogenase | NADP + L-Homoserine ⇌ NADPH + H+ + L-Aspartate4-semialdehyde | cytosol | 1.1.1.3 | gvg:HMPREF0421_20315 | -
rxn38153_c: ATP:L-homoserine O-phosphotransferase | L-Homoserine + ATP → O-Phospho-L-homoserine + ADP + H+ | cytosol | 2.7.1.39 | gvg:HMPREF0421_20507 or gvg:HMPREF0421_20316 | -
rxn31088_c: O-Phospho-L-homoserine phospho-lyase (adding water) | H2O + O-Phospho-L-homoserine → L-Threonine + Phosphate | cytosol | 4.2.3.1, 4.2.99.2 | gvh:HMPREF9231_0704 | -
rxn00541_c: L-Threonine Acetaldehyde-Lyase (Glycine-Forming) | L-Threonine ⇌ Glycine + Acetaldehyde | cytosol | 4.1.2.5 | - | -
rxn01142_c: Creatine amidinohydrolase | Creatine + H2O → Urea + Sarcosine | cytosol | 3.5.3.3 | bph:Bphy_6284 | -
rxn30983_c: L-O-Phosphoserine phosphohydrolase | phosphoserine + H2O → Phosphate + L-Serine | cytosol | 3.1.3.3 | gvh:HMPREF9231_0776 | -
rxn32961_c: L-Serine Ammonia-Lyase | L-Serine → NH3 + Pyruvate | cytosol | 4.2.1.13, 4.3.1.17, 4.3.1.19 | gvg:HMPREF0421_20456 | -
rxn16641_c: R09800 | Ectoine + H2O ⇌ (2S)-2-acetamido-4-aminobutanoate | cytosol | 3.5.4.44 | rsq:Rsph17025_3177 | -

Genes: gvg:HMPREF0421_20040, kci:CKCE_0405, gvg:HMPREF0421_20042, blo:BL0493, gvg:HMPREF0421_20507, gvg:HMPREF0421_20316, gvh:HMPREF9231_0704, bph:Bphy_6284, gvh:HMPREF9231_0776, rsq:Rsph17025_3177, gvg:HMPREF0421_20456, gvg:HMPREF0421_20315